Retinol metabolism in Levilactobacillus brevis
Subsystem of Lactobacillus brevis strain 3M004 (Tjmoutinho/Lactobacillus), a genome-scale metabolic model of Levilactobacillus brevis. It holds 4 reactions and 6 genes.
The model file names no subsystems; reactions are grouped by the subsystem or pathway that their identifiers have in BiGG, VMH, KEGG or MetaCyc, so a group may be only a fragment of its pathway.

1. Palmitoyl-CoA:retinol O-acyltransferase (rxn01701_c), EC 2.3.1.76
   Palmitoyl-CoA + Retinol <-> CoA + Retinol palmitate  (cytosol)
   Genes: 1580_._128_._peg_._2037

2. Acyl-CoA:retinol O-acyltransferase (rxn06160_c), EC 2.3.1.76
   Retinol + Acyl-CoA <-> CoA + H+ + Retinyl ester  (cytosol)
   Genes: 1580_._128_._peg_._2037

3. Retinol:NAD+ oxidoreductase (rxn01530_c), EC 1.1.1.1, 1.1.1.105
   NAD + Retinol <-> NADH + H+ + Retinal  (cytosol)
   Genes: 1580_._128_._peg_._1216 or 1580_._128_._peg_._1263 or 1580_._128_._peg_._1860 or 1580_._128_._peg_._270 or 1580_._128_._peg_._425

4. Palmitoyl-CoA:retinol O-acyltransferase (rxn11892_c), EC 2.3.1.76
   Palmitoyl-CoA + 11-cis-Retinol <-> CoA + 11-cis-Retinyl palmitate  (cytosol)
   Genes: 1580_._128_._peg_._2037